A KEGG organism pathway
Organism: Caproiciproducens sp. NJN-50 (Prokaryotes > Bacteria > Clostridia > Caproiciproducens)
The steps and any description are KEGG's general ones. This genome's genes are matched to them by orthology.
Only part of this genome's gene assignments is listed here.

Reaction sequence 1
1) D-Fructose 6-phosphate + D-Glyceraldehyde 3-phosphate <=> D-Erythrose 4-phosphate + D-Xylulose 5-phosphate (R01067, EC 2.2.1.1). Catalysed by transketolase: EQM14_06175, EQM14_06180, EQM14_06590, EQM14_06595, EQM14_06700, EQM14_06705, EQM14_11265, EQM14_11270.
2) D-Erythrose 4-phosphate + D-Fructose 6-phosphate <=> Sedoheptulose 7-phosphate + D-Glyceraldehyde 3-phosphate. Sedoheptulose 7-phosphate + D-Glyceraldehyde 3-phosphate <=> D-Erythrose 4-phosphate + D-Fructose 6-phosphate (R08575, EC 2.2.1.2). Catalysed by transaldolase: EQM14_02845.
3) Sedoheptulose 7-phosphate + D-Glyceraldehyde 3-phosphate <=> D-Ribose 5-phosphate + D-Xylulose 5-phosphate (R01641, EC 2.2.1.1). Catalysed by transketolase: EQM14_06175, EQM14_06180, EQM14_06590, EQM14_06595, EQM14_06700, EQM14_06705, EQM14_11265, EQM14_11270.
4) D-Xylulose 5-phosphate <=> D-Ribulose 5-phosphate. D-Ribulose 5-phosphate <=> D-Xylulose 5-phosphate (R01529, EC 5.1.3.1). Catalysed by ribulose-phosphate 3-epimerase: rpe (EQM14_15990).
5) D-Ribulose 5-phosphate <=> D-Ribose 5-phosphate. D-Ribose 5-phosphate <=> D-Ribulose 5-phosphate (R01056, EC 5.3.1.6). Catalysed by ribose 5-phosphate isomerase B: EQM14_02855, rpiB (EQM14_03915), rpiB (EQM14_08495), rpiB (EQM14_11810), rpiB (EQM14_13675).

Reaction sequence 2
1) D-Galacturonate <=> D-Tagaturonate (R01983, EC 5.3.1.12). Catalysed by glucuronate isomerase: uxaC (EQM14_02690).
2) D-Tagaturonate <=> D-Altronate. D-Altronate + NAD+ <=> D-Tagaturonate + NADH + H+ (R02555, EC 1.1.1.58). Catalysed by tagaturonate reductase: EQM14_02720.
3) D-Altronate <=> 2-Dehydro-3-deoxy-D-gluconate. D-Altronate <=> 2-Dehydro-3-deoxy-D-gluconate + H2O (R01540, EC 4.2.1.7). Catalysed by altronate hydrolase: EQM14_02715; altronate dehydratase small subunit: EQM14_03620, EQM14_10065; altronate dehydratase large subunit: EQM14_03625, EQM14_10060.
4) 2-Dehydro-3-deoxy-D-gluconate <=> 2-Dehydro-3-deoxy-6-phospho-D-gluconate. ATP + 2-Dehydro-3-deoxy-D-gluconate <=> ADP + 2-Dehydro-3-deoxy-6-phospho-D-gluconate (R01541, EC 2.7.1.45). Catalysed by 2-dehydro-3-deoxygluconokinase: EQM14_15070.
5) 2-Dehydro-3-deoxy-6-phospho-D-gluconate <=> Pyruvate + D-Glyceraldehyde 3-phosphate. 2-Dehydro-3-deoxy-6-phospho-D-gluconate <=> D-Glyceraldehyde 3-phosphate + Pyruvate (R05605, EC 4.1.2.14). Catalysed by 2-dehydro-3-deoxyphosphogluconate aldolase / (4S)-4-hydroxy-2-oxoglutarate aldolase: EQM14_04710.

Reaction sequence 3
1) Acetyl-CoA <=> Acetyl phosphate. Acetyl-CoA + Orthophosphate <=> CoA + Acetyl phosphate (R00230, EC 2.3.1.8). Catalysed by phosphate acetyltransferase: EQM14_00340.
2) Acetyl phosphate <=> Acetate. ATP + Acetate <=> ADP + Acetyl phosphate (R00315, EC 2.7.2.1). Catalysed by acetate kinase: EQM14_08410.

Reaction sequence 4 (genes listed for only part of it)
1) CO2 + D-Ribulose 1,5-bisphosphate <=> 3-Phospho-D-glycerate. Reaction R00024.
2) 3-Phospho-D-glycerate <=> 3-Phospho-D-glyceroyl phosphate. Reaction R01512.
3) 3-Phospho-D-glyceroyl phosphate <=> D-Glyceraldehyde 3-phosphate. D-Glyceraldehyde 3-phosphate + Orthophosphate + NAD+ <=> 3-Phospho-D-glyceroyl phosphate + NADH + H+ (R01061, EC 1.2.1.12). Catalysed by glyceraldehyde 3-phosphate dehydrogenase (phosphorylating): gap (EQM14_05035).
4) D-Glyceraldehyde 3-phosphate <=> Glycerone phosphate (R01015, EC 5.3.1.1). Catalysed by triosephosphate isomerase (TIM): EQM14_04975, EQM14_14940.
5) D-Glyceraldehyde 3-phosphate + Glycerone phosphate <=> D-Fructose 1,6-bisphosphate. D-Fructose 1,6-bisphosphate <=> Glycerone phosphate + D-Glyceraldehyde 3-phosphate (R01068, EC 4.1.2.13). Catalysed by fructose-bisphosphate aldolase, class II: fba (EQM14_00460), EQM14_04680, EQM14_12490, EQM14_14950.
6) D-Fructose 1,6-bisphosphate <=> D-Fructose 6-phosphate. D-Fructose 1,6-bisphosphate + H2O <=> D-Fructose 6-phosphate + Orthophosphate (R00762, EC 3.1.3.11). Catalysed by fructose-1,6-bisphosphatase III: EQM14_09675.
7) D-Fructose 6-phosphate + D-Glyceraldehyde 3-phosphate <=> D-Erythrose 4-phosphate + D-Xylulose 5-phosphate. Reaction R01067 (EQM14_06175, EQM14_06180, EQM14_06590, EQM14_06595, EQM14_06700, EQM14_06705, EQM14_11265, EQM14_11270), as in step 1 of reaction sequence 1.
8) D-Erythrose 4-phosphate + Glycerone phosphate <=> Sedoheptulose 1,7-bisphosphate. Sedoheptulose 1,7-bisphosphate <=> Glycerone phosphate + D-Erythrose 4-phosphate (R01829, EC 4.1.2.13). Catalysed by fructose-bisphosphate aldolase, class II: fba, EQM14_04680, EQM14_12490, EQM14_14950.
9) From the product of step 7: D-Erythrose 4-phosphate + D-Fructose 6-phosphate <=> Sedoheptulose 7-phosphate + D-Glyceraldehyde 3-phosphate. Reaction R08575 (EQM14_02845), as in step 2 of reaction sequence 1.
10) From the product of step 8: Sedoheptulose 1,7-bisphosphate <=> Sedoheptulose 7-phosphate. Reaction R01845.
11) Sedoheptulose 7-phosphate + D-Glyceraldehyde 3-phosphate <=> D-Ribose 5-phosphate + D-Xylulose 5-phosphate. Reaction R01641 (EQM14_06175, EQM14_06180, EQM14_06590, EQM14_06595, EQM14_06700, EQM14_06705, EQM14_11265, EQM14_11270), as in step 3 of reaction sequence 1.
12) D-Ribose 5-phosphate <=> D-Ribulose 5-phosphate. Reaction R01056 (EQM14_02855, rpiB), as in step 5 of reaction sequence 1.
13) From the product of step 11: D-Xylulose 5-phosphate <=> D-Ribulose 5-phosphate. Reaction R01529 (rpe), as in step 4 of reaction sequence 1.
14) D-Ribulose 5-phosphate <=> D-Ribulose 1,5-bisphosphate. Reaction R01523.

Reaction sequence 5 (genes listed for only part of it)
1) Acetyl-CoA <=> Pyruvate. 2 Reduced ferredoxin + Acetyl-CoA + CO2 + 2 H+ <=> 2 Oxidized ferredoxin + Pyruvate + CoA (R01196, EC 1.2.7.1, 1.2.7.11). Catalysed by 2-oxoglutarate/2-oxoacid ferredoxin oxidoreductase subunit alpha: EQM14_00430; 2-oxoglutarate/2-oxoacid ferredoxin oxidoreductase subunit beta: EQM14_00435; pyruvate-ferredoxin/flavodoxin oxidoreductase: nifJ (EQM14_09370), nifJ (EQM14_09995), nifJ (EQM14_15555). Alternatively: Pyruvate + CoA + Oxidized flavodoxin <=> Acetyl-CoA + CO2 + Reduced flavodoxin (R10866, EC 1.2.8.1). Catalysed by pyruvate-ferredoxin/flavodoxin oxidoreductase: nifJ.
2) Pyruvate <=> Phosphoenolpyruvate. ATP + Pyruvate + Orthophosphate <=> AMP + Phosphoenolpyruvate + Diphosphate (R00206, EC 2.7.9.1). Catalysed by pyruvate, orthophosphate dikinase: EQM14_15155.
3) Phosphoenolpyruvate <=> Oxaloacetate. Reaction R00345.
4) Oxaloacetate <=> (S)-Malate. Reaction R00342.
5) (S)-Malate <=> Fumarate. (S)-Malate <=> Fumarate + H2O (R01082, EC 4.2.1.2). Catalysed by fumarate hydratase subunit alpha: EQM14_06535; fumarate hydratase subunit beta: EQM14_06530; fumarate hydratase, class II: fumC (EQM14_03600), fumC (EQM14_05485), fumC (EQM14_06525).
6) Fumarate <=> Succinate. Quinone + Succinate <=> Hydroquinone + Fumarate (R02164, EC 1.3.5.1). Catalysed by succinate dehydrogenase flavoprotein subunit: EQM14_09225; succinate dehydrogenase iron-sulfur subunit: EQM14_09220.
7) Succinate <=> Succinyl-CoA. Reaction R00405.
8) Succinyl-CoA <=> 2-Oxoglutarate. 2 Reduced ferredoxin + Succinyl-CoA + CO2 + 2 H+ <=> 2 Oxidized ferredoxin + 2-Oxoglutarate + CoA (R01197, EC 1.2.7.11, 1.2.7.3). Catalysed by 2-oxoglutarate/2-oxoacid ferredoxin oxidoreductase subunit alpha: EQM14_00430; 2-oxoglutarate/2-oxoacid ferredoxin oxidoreductase subunit beta: EQM14_00435; 2-oxoglutarate ferredoxin oxidoreductase subunit delta: EQM14_00425; 2-oxoglutarate ferredoxin oxidoreductase subunit gamma: EQM14_00440.
9) 2-Oxoglutarate <=> Isocitrate. Isocitrate + NADP+ <=> 2-Oxoglutarate + CO2 + NADPH + H+ (R00267, EC 1.1.1.42). Catalysed by isocitrate dehydrogenase: EQM14_08440.
10) Isocitrate <=> cis-Aconitate. Isocitrate <=> cis-Aconitate + H2O (R01900, EC 4.2.1.3). Catalysed by aconitate hydratase: EQM14_05355, EQM14_08450.
11) cis-Aconitate <=> Citrate. Citrate <=> cis-Aconitate + H2O (R01325, EC 4.2.1.3). Catalysed by aconitate hydratase: EQM14_05355, EQM14_08450.
12) Citrate <=> (3S)-Citryl-CoA. Reaction R01322.
13) (3S)-Citryl-CoA <=> Oxaloacetate + Acetyl-CoA. Reaction R00354.

Reaction sequence 6 (genes listed for only part of it)
1) beta-D-Glucose 6-phosphate <=> D-Glucono-1,5-lactone 6-phosphate. Reaction R02736 or R10907.
2) D-Glucono-1,5-lactone 6-phosphate <=> 6-Phospho-D-gluconate. D-Glucono-1,5-lactone 6-phosphate + H2O <=> 6-Phospho-D-gluconate (R02035, EC 3.1.1.31). Catalysed by 6-phosphogluconolactonase: EQM14_05345.
3) 6-Phospho-D-gluconate <=> D-Ribulose 5-phosphate. Reaction R01528 or R10221.
4) D-Ribulose 5-phosphate <=> D-Xylulose 5-phosphate. Reaction R01529 (rpe), as in step 4 of reaction sequence 1.
5) From the product of step 3: D-Ribulose 5-phosphate <=> D-Ribose 5-phosphate. Reaction R01056 (EQM14_02855, rpiB), as in step 5 of reaction sequence 1.
6) D-Ribose 5-phosphate + D-Xylulose 5-phosphate <=> Sedoheptulose 7-phosphate + D-Glyceraldehyde 3-phosphate. Reaction R01641 (EQM14_06175, EQM14_06180, EQM14_06590, EQM14_06595, EQM14_06700, EQM14_06705, EQM14_11265, EQM14_11270), as in step 3 of reaction sequence 1.
7) Sedoheptulose 7-phosphate + D-Glyceraldehyde 3-phosphate <=> D-Erythrose 4-phosphate + D-Fructose 6-phosphate. Reaction R08575 (EQM14_02845), as in step 2 of reaction sequence 1.
8) D-Erythrose 4-phosphate + D-Xylulose 5-phosphate <=> D-Fructose 6-phosphate + D-Glyceraldehyde 3-phosphate. Reaction R01067 (EQM14_06175, EQM14_06180, EQM14_06590, EQM14_06595, EQM14_06700, EQM14_06705, EQM14_11265, EQM14_11270), as in step 1 of reaction sequence 1.
9) D-Fructose 6-phosphate <=> alpha-D-Glucose 6-phosphate. alpha-D-Glucose 6-phosphate <=> D-Fructose 6-phosphate (R13199, EC 5.3.1.9). Catalysed by glucose-6-phosphate isomerase: EQM14_04640, EQM14_06210.
10) alpha-D-Glucose 6-phosphate <=> beta-D-Glucose 6-phosphate (R02739, EC 5.3.1.9). Catalysed by glucose-6-phosphate isomerase: EQM14_04640, EQM14_06210.

Further reactions
- Acetyl-CoA <=> Malonyl-CoA. ATP + Acetyl-CoA + HCO3- <=> ADP + Orthophosphate + Malonyl-CoA (R00742, EC 6.4.1.2). Catalysed by acetyl-CoA carboxylase, biotin carboxylase subunit: accC (EQM14_05970); acetyl-CoA carboxylase carboxyl transferase subunit alpha: EQM14_05980; acetyl-CoA carboxylase carboxyl transferase subunit beta: EQM14_05975; acetyl-CoA carboxylase biotin carboxyl carrier protein: accB (EQM14_05960).
- 4-Hydroxybutyryl-CoA <=> Crotonoyl-CoA. 4-Hydroxybutyryl-CoA <=> Crotonoyl-CoA + H2O (R10782, EC 4.2.1.120). Catalysed by 4-hydroxybutyryl-CoA dehydratase / vinylacetyl-CoA-Delta-isomerase: EQM14_06625, EQM14_09375, EQM14_10020.
- Acetoacetyl-CoA <=> Acetyl-CoA. 2 Acetyl-CoA <=> CoA + Acetoacetyl-CoA (R00238, EC 2.3.1.9). Catalysed by acetyl-CoA C-acetyltransferase: EQM14_03075, EQM14_06420, EQM14_12285.
- (R)-3-Hydroxybutanoyl-CoA <=> Crotonoyl-CoA. (R)-3-Hydroxybutanoyl-CoA <=> Crotonoyl-CoA + H2O (R03027, EC 4.2.1.55). Catalysed by 3-hydroxybutyryl-CoA dehydratase: EQM14_03090.
- Oxaloacetate + Acetyl-CoA <=> Citrate. Citrate + CoA <=> Acetyl-CoA + H2O + Oxaloacetate (R00351, EC 2.3.3.1). Catalysed by citrate synthase: EQM14_05025, EQM14_06500.
- Isocitrate <=> Oxalosuccinate. Isocitrate + NADP+ <=> Oxalosuccinate + NADPH + H+ (R01899, EC 1.1.1.42). Catalysed by isocitrate dehydrogenase: EQM14_08440.
- Oxalosuccinate <=> 2-Oxoglutarate. Oxalosuccinate <=> 2-Oxoglutarate + CO2 (R00268, EC 1.1.1.42). Catalysed by isocitrate dehydrogenase: EQM14_08440.
- 2-Oxoglutarate <=> L-Glutamate. L-Glutamate + NADP+ + H2O <=> 2-Oxoglutarate + Ammonia + NADPH + H+ (R00248, EC 1.4.1.13, 1.4.1.3). Catalysed by glutamate dehydrogenase (NAD(P)+): EQM14_06495; glutamate synthase (NADPH) small chain: gltA (EQM14_09455).
- Glycine <=> L-Serine. 5,10-Methylenetetrahydrofolate + Glycine + H2O <=> Tetrahydrofolate + L-Serine (R00945, EC 2.1.2.1). Catalysed by glycine hydroxymethyltransferase: EQM14_06150.
- Hydroxypyruvate <=> D-Glycerate. D-Glycerate + NAD+ <=> Hydroxypyruvate + NADH + H+ (R01388, EC 1.1.1.29). Catalysed by glycerate dehydrogenase: EQM14_11305.
- D-Glycerate <=> 2-Phospho-D-glycerate. D-Glycerate + ATP <=> 2-Phospho-D-glycerate + ADP (R08572, EC 2.7.1.165). Catalysed by glycerate 2-kinase: EQM14_03565, EQM14_06645.
- 2-Phospho-D-glycerate <=> Phosphoenolpyruvate. 2-Phospho-D-glycerate <=> Phosphoenolpyruvate + H2O (R00658, EC 4.2.1.11). Catalysed by enolase 1/2/3: EQM14_13565.
- (3S)-3-Hydroxyadipyl-CoA <=> 3-Oxoadipyl-CoA. (3S)-3-Hydroxyadipyl-CoA + NAD+ <=> 3-Oxoadipyl-CoA + NADH + H+ (R06941, EC 1.1.1.157). Catalysed by 3-hydroxybutyryl-CoA dehydrogenase: EQM14_05255, EQM14_06430, EQM14_09985.
- CO2 <=> CO. CO + H2O + 2 Oxidized ferredoxin <=> CO2 + 2 Reduced ferredoxin + 2 H+ (R07157, EC 1.2.7.4). Catalysed by anaerobic carbon-monoxide dehydrogenase iron sulfur subunit: EQM14_00800.
- Formate + Tetrahydrofolate <=> 10-Formyltetrahydrofolate. Tetrahydrofolate + Formate + ATP <=> ADP + Orthophosphate + 10-Formyltetrahydrofolate (R00943, EC 6.3.4.3). Catalysed by formate--tetrahydrofolate ligase: EQM14_08480.
- 10-Formyltetrahydrofolate <=> 5,10-Methenyltetrahydrofolate. 5,10-Methenyltetrahydrofolate + H2O <=> 10-Formyltetrahydrofolate + H+ (R01655, EC 3.5.4.9). Catalysed by methylenetetrahydrofolate dehydrogenase (NADP+) / methenyltetrahydrofolate cyclohydrolase: folD (EQM14_08015).
- 5,10-Methenyltetrahydrofolate <=> 5,10-Methylenetetrahydrofolate. 5,10-Methylenetetrahydrofolate + NADP+ <=> 5,10-Methenyltetrahydrofolate + NADPH (R01220, EC 1.5.1.5). Catalysed by methylenetetrahydrofolate dehydrogenase (NADP+) / methenyltetrahydrofolate cyclohydrolase: folD.
- 5,10-Methylenetetrahydrofolate <=> 5-Methyltetrahydrofolate. 5-Methyltetrahydrofolate + NAD+ <=> 5,10-Methylenetetrahydrofolate + NADH + H+ (R07168, EC 1.5.1.54). Catalysed by methylenetetrahydrofolate reductase (NADH): metF (EQM14_11895), metF (EQM14_12570).
- D-Galactonate <=> 2-Dehydro-3-deoxy-D-galactonate. D-Galactonate <=> 2-Dehydro-3-deoxy-D-galactonate + H2O (R03033, EC 4.2.1.6). Catalysed by galactonate dehydratase: EQM14_02865, dgoD (EQM14_03570), dgoD (EQM14_04705), EQM14_10240, EQM14_10245, EQM14_10255, EQM14_10260.
- L-Aspartate <=> 4-Phospho-L-aspartate. ATP + L-Aspartate <=> ADP + 4-Phospho-L-aspartate (R00480, EC 2.7.2.4). Catalysed by aspartate kinase: EQM14_05595.
- 4-Phospho-L-aspartate <=> L-Aspartate 4-semialdehyde. L-Aspartate 4-semialdehyde + Orthophosphate + NADP+ <=> 4-Phospho-L-aspartate + NADPH + H+ (R02291, EC 1.2.1.11). Catalysed by aspartate-semialdehyde dehydrogenase: asd (EQM14_07900).
- 3-Oxopropanoate <=> Acetyl-CoA. 3-Oxopropanoate + CoA + NAD+ <=> Acetyl-CoA + CO2 + NADH + H+ (R00705, EC 1.2.1.18, 1.2.1.27). Catalysed by malonate-semialdehyde dehydrogenase (acetylating) / methylmalonate-semialdehyde dehydrogenase: EQM14_04645.
- 3-Oxopropanoate <=> Acetyl-CoA. 3-Oxopropanoate + CoA + NADP+ <=> Acetyl-CoA + CO2 + NADPH + H+ (R00706, EC 1.2.1.18). Catalysed by malonate-semialdehyde dehydrogenase (acetylating) / methylmalonate-semialdehyde dehydrogenase: EQM14_04645.
- D-Fructose 6-phosphate <=> D-Fructose 1,6-bisphosphate. ATP + D-Fructose 6-phosphate <=> ADP + D-Fructose 1,6-bisphosphate (R00756, EC 2.7.1.11). Catalysed by 6-phosphofructokinase 1: pfkA (EQM14_05570); ATP-dependent phosphofructokinase / diphosphate-dependent phosphofructokinase: EQM14_07565, EQM14_14945.
- Acetaldehyde <=> Acetate. Acetaldehyde + NAD+ + H2O <=> Acetate + NADH + H+ (R00710, EC 1.2.1.3). Catalysed by aldehyde dehydrogenase (NAD+): EQM14_03370, EQM14_09465.
- Acetylene <=> Ethylene. Acetylene + Reduced ferredoxin + 2 H+ + ATP + H2O <=> Ethylene + Oxidized ferredoxin + ADP + Orthophosphate (R05496, EC 1.18.6.1). Catalysed by nitrogenase molybdenum-iron protein alpha chain: EQM14_11915; nitrogenase iron protein NifH: nifH (EQM14_11955); nitrogenase molybdenum-iron protein beta chain: EQM14_11920.
- Glycolate <=> Glyoxylate. Glycolate + NAD+ <=> Glyoxylate + NADH + H+ (R00717, EC 1.1.1.29). Catalysed by glycerate dehydrogenase: EQM14_11305.
- Propanoyl-CoA <=> Propenoyl-CoA. Propanoyl-CoA + NAD+ <=> Propenoyl-CoA + NADH + H+ (R10161, EC 1.3.1.95). Catalysed by acrylyl-CoA reductase (NADH): EQM14_13595.
- Pyruvate <=> Phosphoenolpyruvate. ATP + Pyruvate <=> ADP + Phosphoenolpyruvate (R00200, EC 2.7.1.40). Catalysed by pyruvate kinase: pyk (EQM14_07490).
- Pyruvate <=> Acetyl-CoA. Pyruvate + CoA + NAD+ <=> Acetyl-CoA + CO2 + NADH + H+ (R00209, EC 1.2.1.104). Catalysed by dihydrolipoyl dehydrogenase: lpdA (EQM14_04875).
- (S)-3-Hydroxybutanoyl-CoA <=> Acetoacetyl-CoA. (S)-3-Hydroxybutanoyl-CoA + NADP+ <=> Acetoacetyl-CoA + NADPH + H+ (R01976, EC 1.1.1.157). Catalysed by 3-hydroxybutyryl-CoA dehydrogenase: EQM14_05255, EQM14_06430, EQM14_09985.
- Oxaloacetate <=> Phosphoenolpyruvate. GTP + Oxaloacetate <=> GDP + Phosphoenolpyruvate + CO2 (R00431, EC 4.1.1.32). Catalysed by phosphoenolpyruvate carboxykinase (GTP): EQM14_15440.
- Oxaloacetate <=> Phosphoenolpyruvate. ITP + Oxaloacetate <=> IDP + Phosphoenolpyruvate + CO2 (R00726, EC 4.1.1.32). Catalysed by phosphoenolpyruvate carboxykinase (GTP): EQM14_15440.
- L-Glutamate <=> L-Glutamine. 2 L-Glutamate + NADP+ <=> L-Glutamine + 2-Oxoglutarate + NADPH + H+ (R00114, EC 1.4.1.13). Catalysed by glutamate synthase (NADPH) small chain: gltA.
- L-Glutamate <=> 2-Oxoglutarate. L-Glutamate + NAD+ + H2O <=> 2-Oxoglutarate + Ammonia + NADH + H+ (R00243, EC 1.4.1.3). Catalysed by glutamate dehydrogenase (NAD(P)+): EQM14_06495.
- 2-Oxoglutarate <=> Succinyl-CoA. 2-Oxoglutarate + CoA + NAD+ <=> Succinyl-CoA + CO2 + NADH + H+ (R08549, EC 1.2.1.105). Catalysed by dihydrolipoyl dehydrogenase: lpdA.
- L-Glutamate <=> L-Glutamyl-tRNA(Glu). tRNA(Glu) + L-Glutamate + ATP <=> L-Glutamyl-tRNA(Glu) + Diphosphate + AMP (R05578, EC 6.1.1.17). Catalysed by glutamyl-tRNA synthetase: EQM14_06760.
- Isocitrate <=> 2-Oxoglutarate. Isocitrate + NAD+ <=> 2-Oxoglutarate + CO2 + NADH + H+ (R00709, EC 1.1.1.41). Catalysed by isocitrate dehydrogenase (NAD+): EQM14_05365.
- 3-Phospho-D-glycerate <=> 3-Phosphonooxypyruvate. 3-Phospho-D-glycerate + NAD+ <=> 3-Phosphonooxypyruvate + NADH + H+ (R01513, EC 1.1.1.95). Catalysed by D-3-phosphoglycerate dehydrogenase / 2-oxoglutarate reductase: EQM14_04695, EQM14_09815, EQM14_10200, EQM14_13660, EQM14_13695, EQM14_14180.
- Glycerone phosphate <=> Methylglyoxal. Glycerone phosphate <=> Methylglyoxal + Orthophosphate (R01016, EC 4.2.3.3). Catalysed by methylglyoxal synthase: EQM14_02460, EQM14_15315.
- D-Fructose 6-phosphate <=> D-Fructose 1,6-bisphosphate. Diphosphate + D-Fructose 6-phosphate <=> Orthophosphate + D-Fructose 1,6-bisphosphate (R00764, EC 2.7.1.90). Catalysed by ATP-dependent phosphofructokinase / diphosphate-dependent phosphofructokinase: EQM14_07565, EQM14_14945.
- D-Ribose 5-phosphate <=> 5-Phospho-alpha-D-ribose 1-diphosphate. ATP + D-Ribose 5-phosphate <=> AMP + 5-Phospho-alpha-D-ribose 1-diphosphate (R01049, EC 2.7.6.1). Catalysed by ribose-phosphate pyrophosphokinase: EQM14_15170.
- Glutaconyl-1-CoA <=> Crotonoyl-CoA. Glutaconyl-1-CoA <=> Crotonoyl-CoA + CO2 (R03028, EC 7.2.4.5). Catalysed by glutaconyl-CoA decarboxylase subunit alpha: EQM14_12255; carboxybiotin decarboxylase: EQM14_07110, EQM14_12270, EQM14_14360; glutaconyl-CoA/methylmalonyl-CoA decarboxylase subunit gamma: EQM14_06280, EQM14_12275; glutaconyl-CoA/methylmalonyl-CoA decarboxylase subunit delta: EQM14_07105, EQM14_12280.
- D-Lysine <=> 6-Amino-2-oxohexanoate. D-Lysine + 2-Oxo acid <=> 6-Amino-2-oxohexanoate + D-Amino acid (R02851, EC 2.6.1.21). Catalysed by D-alanine transaminase: EQM14_04930.
- L-Serine <=> O-Acetyl-L-serine. L-Serine + Acetyl-CoA <=> O-Acetyl-L-serine + CoA (R00586, EC 2.3.1.30). Catalysed by serine O-acetyltransferase: cysE (EQM14_14470).
- Hydrogen sulfide + O-Acetyl-L-serine <=> Acetate + L-Cysteine. O-Acetyl-L-serine + Hydrogen sulfide <=> L-Cysteine + Acetate (R00897, EC 2.5.1.47). Catalysed by cysteine synthase: cysK (EQM14_10610), EQM14_11970, cysK (EQM14_13260).
- L-Serine <=> 5,10-Methylenetetrahydromethanopterin. L-Serine + 5,6,7,8-Tetrahydromethanopterin <=> 5,10-Methylenetetrahydromethanopterin + Glycine + H2O (R09099, EC 2.1.2.1). Catalysed by glycine hydroxymethyltransferase: EQM14_06150.
- 2-Phospho-D-glycerate <=> 3-Phospho-D-glycerate (R01518, EC 5.4.2.11, 5.4.2.12). Catalysed by 2,3-bisphosphoglycerate-dependent phosphoglycerate mutase: EQM14_04255; 2,3-bisphosphoglycerate-independent phosphoglycerate mutase: EQM14_04970.
- alpha-D-Glucose 6-phosphate <=> beta-D-Fructose 6-phosphate (R02740, EC 5.3.1.9). Catalysed by glucose-6-phosphate isomerase: EQM14_04640, EQM14_06210.
- 2-Dehydro-3-deoxy-D-gluconate <=> (4S)-4,6-Dihydroxy-2,5-dioxohexanoate. 2-Dehydro-3-deoxy-D-gluconate + NAD+ <=> (4S)-4,6-Dihydroxy-2,5-dioxohexanoate + NADH + H+ (R01542, EC 1.1.1.127). Catalysed by 2-dehydro-3-deoxy-D-gluconate 5-dehydrogenase: EQM14_02835, EQM14_06585, kduD (EQM14_09850).
- L-Aspartate 4-semialdehyde <=> (2S,4S)-4-Hydroxy-2,3,4,5-tetrahydrodipicolinate. L-Aspartate 4-semialdehyde + Pyruvate <=> (2S,4S)-4-Hydroxy-2,3,4,5-tetrahydrodipicolinate + H2O (R10147, EC 4.3.3.7). Catalysed by 4-hydroxy-tetrahydrodipicolinate synthase: EQM14_03555, EQM14_07905, EQM14_10190, EQM14_11320, EQM14_12625, dapA (EQM14_12630).
- Ammonia <=> L-Glutamine. ATP + L-Glutamate + Ammonia <=> ADP + Orthophosphate + L-Glutamine (R00253, EC 6.3.1.2). Catalysed by glutamine synthetase: EQM14_00785, EQM14_00850, glnA (EQM14_07980).
- Acrylic acid <=> Propenoyl-CoA. Acetyl-CoA + Acrylic acid <=> Acetate + Propenoyl-CoA (R05509, EC 2.8.3.12). Catalysed by glutaconate CoA-transferase, subunit A: EQM14_00445, EQM14_12265; glutaconate CoA-transferase, subunit B: EQM14_00450, EQM14_12260.
- 3'-Phosphoadenylyl sulfate <=> Adenylyl sulfate. 3'-Phosphoadenylyl sulfate + H2O <=> Adenylyl sulfate + Orthophosphate (R00508, EC 3.1.3.7). Catalysed by bifunctional oligoribonuclease and PAP phosphatase NrnA: EQM14_15915.
- O-Succinyl-L-homoserine + Hydrogen sulfide <=> L-Homocysteine + Succinate (R01288, EC 2.5.1.48). Catalysed by cystathionine gamma-synthase: EQM14_11960.
- Nitrogen <=> Ammonia. 16 ATP + Nitrogen + 8 Reduced ferredoxin + 8 H+ + 16 H2O <=> 16 Orthophosphate + 16 ADP + 8 Oxidized ferredoxin + 2 Ammonia + Hydrogen (R05185, EC 1.18.6.1). Catalysed by nitrogenase molybdenum-iron protein alpha chain: EQM14_11915; nitrogenase iron protein NifH: nifH; nitrogenase molybdenum-iron protein beta chain: EQM14_11920.
- D-Glucose 1-phosphate <=> UDP-glucose. UTP + D-Glucose 1-phosphate <=> Diphosphate + UDP-glucose (R00289, EC 2.7.7.9). Catalysed by UTP--glucose-1-phosphate uridylyltransferase: EQM14_11705.
- (R)-Lactate <=> Pyruvate. (R)-Lactate + NAD+ <=> Pyruvate + NADH + H+ (R00704, EC 1.1.1.28). Catalysed by D-lactate dehydrogenase: EQM14_12245.
- D-Fructose 1-phosphate <=> Glycerone phosphate. D-Fructose 1-phosphate <=> Glycerone phosphate + D-Glyceraldehyde (R02568, EC 4.1.2.13). Catalysed by fructose-bisphosphate aldolase, class II: fba, EQM14_04680, EQM14_12490, EQM14_14950.
- beta-D-Glucose <=> beta-D-Glucose 6-phosphate. ATP + beta-D-Glucose <=> ADP + beta-D-Glucose 6-phosphate (R01600, EC 2.7.1.2). Catalysed by glucokinase: EQM14_11180.
- alpha-D-Glucose <=> alpha-D-Glucose 6-phosphate. ATP + alpha-D-Glucose <=> ADP + alpha-D-Glucose 6-phosphate (R01786, EC 2.7.1.2). Catalysed by glucokinase: EQM14_11180.
- D-Glucose 1-phosphate <=> alpha-D-Glucose 6-phosphate (R00959, EC 5.4.2.2). Catalysed by phosphoglucomutase: EQM14_15855.
- Butanoyl-CoA <=> Crotonoyl-CoA. Butanoyl-CoA + FAD <=> FADH2 + Crotonoyl-CoA (R01175, EC 1.3.8.1). Catalysed by butyryl-CoA dehydrogenase: EQM14_06435.
- 2-Deoxy-5-keto-D-gluconic acid <=> 2-Deoxy-5-keto-D-gluconic acid 6-phosphate. 2-Deoxy-5-keto-D-gluconic acid + ATP <=> 2-Deoxy-5-keto-D-gluconic acid 6-phosphate + ADP (R05661, EC 2.7.1.92). Catalysed by 5-dehydro-2-deoxygluconokinase: iolC (EQM14_04685).
- D-Glucuronate <=> D-Fructuronate (R01482, EC 5.3.1.12). Catalysed by glucuronate isomerase: uxaC.
- L-Homoserine <=> O-Phospho-L-homoserine. ATP + L-Homoserine <=> ADP + O-Phospho-L-homoserine (R01771, EC 2.7.1.39). Catalysed by homoserine kinase: EQM14_05590.
- O-Phospho-L-homoserine <=> L-Threonine. O-Phospho-L-homoserine + H2O <=> L-Threonine + Orthophosphate (R01466, EC 4.2.3.1). Catalysed by threonine synthase: EQM14_07325.
- L-Threonine <=> Glycine. L-Threonine <=> Glycine + Acetaldehyde (R00751, EC 4.1.2.48). Catalysed by threonine aldolase: EQM14_02390.
- L-Homoserine <=> L-Aspartate 4-semialdehyde. L-Homoserine + NAD+ <=> L-Aspartate 4-semialdehyde + NADH + H+ (R01773, EC 1.1.1.3). Catalysed by homoserine dehydrogenase: EQM14_05585.
- L-Homoserine <=> L-Aspartate 4-semialdehyde. L-Homoserine + NADP+ <=> L-Aspartate 4-semialdehyde + NADPH + H+ (R01775, EC 1.1.1.3). Catalysed by homoserine dehydrogenase: EQM14_05585.
- L-Homoserine <=> O-Succinyl-L-homoserine. Succinyl-CoA + L-Homoserine <=> CoA + O-Succinyl-L-homoserine (R01777, EC 2.3.1.46). Catalysed by homoserine O-succinyltransferase/O-acetyltransferase: metA (EQM14_10320).
- L-Rhamnose <=> L-Rhamnulose (R02437, EC 5.3.1.14). Catalysed by L-rhamnose isomerase: EQM14_02580.
- L-Rhamnulose <=> L-Rhamnulose 1-phosphate. ATP + L-Rhamnulose <=> ADP + L-Rhamnulose 1-phosphate (R03014, EC 2.7.1.5). Catalysed by rhamnulokinase: rhaB (EQM14_02575).
- L-Rhamnulose 1-phosphate <=> (S)-Lactaldehyde + Glycerone phosphate. L-Rhamnulose 1-phosphate <=> Glycerone phosphate + (S)-Lactaldehyde (R02263, EC 4.1.2.19). Catalysed by rhamnulose-1-phosphate aldolase: EQM14_02585.
- (S)-Lactate <=> Pyruvate. (S)-Lactate + NAD+ <=> Pyruvate + NADH + H+ (R00703, EC 1.1.1.27). Catalysed by L-lactate dehydrogenase: EQM14_15375.
- D-Mannonate <=> D-Fructuronate. D-Mannonate + NAD+ <=> D-Fructuronate + NADH + H+ (R02454, EC 1.1.1.57). Catalysed by fructuronate reductase: EQM14_15005.
- N-Succinyl-LL-2,6-diaminoheptanedioate <=> LL-2,6-Diaminoheptanedioate. N-Succinyl-LL-2,6-diaminoheptanedioate + H2O <=> Succinate + LL-2,6-Diaminoheptanedioate (R02734, EC 3.5.1.18). Catalysed by succinyl-diaminopimelate desuccinylase: EQM14_04080.
- LL-2,6-Diaminoheptanedioate <=> meso-2,6-Diaminoheptanedioate (R02735, EC 5.1.1.7). Catalysed by diaminopimelate epimerase: EQM14_02395, EQM14_07970.
- meso-2,6-Diaminoheptanedioate <=> L-Lysine. meso-2,6-Diaminoheptanedioate <=> L-Lysine + CO2 (R00451, EC 4.1.1.20). Catalysed by diaminopimelate decarboxylase: EQM14_03145.
- L-Fucose <=> L-Fuculose (R03163, EC 5.3.1.25, 5.3.1.3). Catalysed by L-fucose/D-arabinose isomerase: EQM14_13655.
- D-Fructose <=> D-Fructose 1-phosphate. Protein N(pi)-phospho-L-histidine + D-Fructose <=> Protein histidine + D-Fructose 1-phosphate (R03232, EC 2.7.1.202). Catalysed by fructose PTS system EIIBC or EIIC component: EQM14_14010.
- D-Allose 6-phosphate <=> D-Allulose 6-phosphate (R09030, EC 5.3.1.6). Catalysed by ribose 5-phosphate isomerase B: EQM14_02855, rpiB.
- O-Phospho-L-serine <=> 3-Phosphonooxypyruvate. O-Phospho-L-serine + 2-Oxoglutarate <=> 3-Phosphonooxypyruvate + L-Glutamate (R04173, EC 2.6.1.52). Catalysed by phosphoserine aminotransferase: serC (EQM14_14175).
- 2,3,4,5-Tetrahydrodipicolinate <=> (2S,4S)-4-Hydroxy-2,3,4,5-tetrahydrodipicolinate. 2,3,4,5-Tetrahydrodipicolinate + NAD+ + H2O <=> (2S,4S)-4-Hydroxy-2,3,4,5-tetrahydrodipicolinate + NADH + H+ (R04198, EC 1.17.1.8). Catalysed by 4-hydroxy-tetrahydrodipicolinate reductase: dapB (EQM14_01140), EQM14_07910.
- 2,3,4,5-Tetrahydrodipicolinate <=> (2S,4S)-4-Hydroxy-2,3,4,5-tetrahydrodipicolinate. 2,3,4,5-Tetrahydrodipicolinate + NADP+ + H2O <=> (2S,4S)-4-Hydroxy-2,3,4,5-tetrahydrodipicolinate + NADPH + H+ (R04199, EC 1.17.1.8). Catalysed by 4-hydroxy-tetrahydrodipicolinate reductase: dapB, EQM14_07910.
- N-Succinyl-LL-2,6-diaminoheptanedioate <=> N-Succinyl-2-L-amino-6-oxoheptanedioate. N-Succinyl-LL-2,6-diaminoheptanedioate + 2-Oxoglutarate <=> N-Succinyl-2-L-amino-6-oxoheptanedioate + L-Glutamate (R04475, EC 2.6.1.17). Catalysed by acetylornithine/N-succinyldiaminopimelate aminotransferase: EQM14_01355.
- Chloroacetaldehyde <=> Chloroacetic acid. Chloroacetaldehyde + NAD+ + H2O <=> Chloroacetic acid + NADH + H+ (R05286, EC 1.2.1.3). Catalysed by aldehyde dehydrogenase (NAD+): EQM14_03370, EQM14_09465.
- trans-3-Chloroallyl aldehyde <=> trans-3-Chloroacrylic acid. trans-3-Chloroallyl aldehyde + H2O <=> trans-3-Chloroacrylic acid + 2 H+ (R05237, EC 1.2.1.3). Catalysed by aldehyde dehydrogenase (NAD+): EQM14_03370, EQM14_09465.
- cis-3-Chloroallyl aldehyde <=> cis-3-Chloroacrylic acid. cis-3-Chloroallyl aldehyde + H2O <=> cis-3-Chloroacrylic acid + 2 H+ (R05238, EC 1.2.1.3). Catalysed by aldehyde dehydrogenase (NAD+): EQM14_03370, EQM14_09465.
- Phenylpropanoate <=> trans-Cinnamate. Phenylpropanoate + NAD+ <=> trans-Cinnamate + NADH + H+ (R02252, EC 1.3.1.31). Catalysed by 2-enoate reductase: EQM14_11130.
- Lactoyl-CoA <=> (S)-Lactate. Lactoyl-CoA + Acetate <=> (S)-Lactate + Acetyl-CoA (R05508, EC 2.8.3.1). Catalysed by propionate CoA-transferase: EQM14_03085, EQM14_04570, EQM14_06450.
- D-Mannonate <=> 2-Dehydro-3-deoxy-D-gluconate. D-Mannonate <=> 2-Dehydro-3-deoxy-D-gluconate + H2O (R05606, EC 4.2.1.8). Catalysed by mannonate dehydratase: EQM14_02555, uxuA (EQM14_15015).
- 2,4-Diamino-6-nitrotoluene <=> 2,4-Diamino-6-hydroxylaminotoluene (R08034, EC 1.12.99.6, 1.2.7.1). Catalysed by anaerobic carbon-monoxide dehydrogenase iron sulfur subunit: EQM14_00800.
- L-Fuconate <=> 2-Dehydro-3-deoxy-L-fuconate. L-Fuconate <=> 2-Dehydro-3-deoxy-L-fuconate + H2O (R03688, EC 4.2.1.68). Catalysed by L-fuconate dehydratase: EQM14_10070.

Other genes on the map
- EQM14_13100: 5-dehydro-4-deoxy-D-glucuronate isomerase [K01815; EC 5.3.1.17]
- EQM14_04545: L-fucose mutarotase [K02431; EC 5.1.3.29]
- EQM14_12645: RbsD or FucU transport [K02431; EC 5.1.3.29]
- EQM14_13715: RbsD or FucU transport [K02431; EC 5.1.3.29]
- EQM14_13110: cupin domain-containing protein [K26933; EC 4.2.99.25]

Name of this pathway: Microbial metabolism in diverse environments - Caproiciproducens sp. NJN-50
KEGG pathway capr01120
Class: Pathway map

Modules complete in this genome
- Pentose phosphate pathway, non-oxidative phase, fructose-6P => ribose-5P (M00007)
- Galacturonate degradation, bacteria, galacturonate => pyruvate + glyceraldehyde-3P (M00631)
- Phosphate acetyltransferase-acetate kinase pathway, acetyl-CoA => acetate (M00579)
- Nitrogen fixation, nitrogen => ammonia (M00175)

Related pathways
- Glycolysis / Gluconeogenesis; Citrate cycle (TCA cycle); Pentose phosphate pathway; Fructose and mannose metabolism; Ascorbate and aldarate metabolism; Purine metabolism; Glycine, serine and threonine metabolism; Lysine biosynthesis; Lysine degradation; Phenylalanine metabolism; Benzoate degradation; Phosphonate and phosphinate metabolism; Inositol phosphate metabolism; Pyruvate metabolism; Chloroalkane and chloroalkene degradation; Glyoxylate and dicarboxylate metabolism; Styrene degradation; Methane metabolism; Carbon fixation by Calvin cycle; Other carbon fixation pathways; Vitamin B6 metabolism; Nicotinate and nicotinamide metabolism; Nitrogen metabolism; Sulfur metabolism
